One subsystem of SRR9274759.asm1 (Gibbons-Lab/2021_microbiome_course_data), a genome-scale metabolic model of an organism or community that the file does not name: 5 reactions and 4 genes.
The model file names no subsystems; reactions are grouped by the subsystem or pathway that their identifiers have in BiGG, VMH, KEGG or MetaCyc, so a group may be only a fragment of its pathway.

1. Acetyl-CoA synthetase
   Acetate + ATP + CoA → Acetyl-CoA + AMP + Diphosphate  (cytosol)
   Genes: k141_80_45

2. Isocitrate:NADP+ oxidoreductase (decarboxylating)
   Isocitrate + NADP+ ⇌ H+ + NADPH + Oxalosuccinate  (cytosol)
   Genes: k141_4_32

3. Oxalosuccinate carboxy-lyase (2-oxoglutarate-forming)
   H+ + Oxalosuccinate → 2-Oxoglutarate + CO2  (cytosol)
   Genes: k141_4_32

4. Phosphofructokinase (s7p)
   ATP + Sedoheptulose 7-phosphate → ADP + Sedoheptulose 1,7-bisphosphate + H+  (cytosol)
   Genes: k141_4_7

5. Succinate dehydrogenase dehydrogenase (menaquinone 8 as acceptor)
   FAD + 2 H+ + Menaquinone 7 + Succinate → FADH2 + Fumarate + Menaquinol 7  (cytosol)
   Genes: k141_47_12

Genes: k141_80_45, k141_4_32, k141_4_7, k141_47_12

Subsystem: Energy Production and Conversion